AGORA2 Cronobacter sakazakii E764: Pentose and glucuronate interconversions
Organism: Cronobacter sakazakii E764
28 reactions and 54 genes.

- 2-Dehydro-3-deoxy-L-pentonate ⇌ glycolaldehyde + Pyruvate in the cytosol. 2-dehydro-3-deoxy-D-pentonate aldolase, encoded by WP_038878087.1.
- 2-Dehydro-3-deoxy-D-fuconate ⇌ (R)-lactaldehyde + Pyruvate in the cytosol. 2-Dehydro-3-deoxy-D-fuconate glycolaldehyde, encoded by WP_038878087.1.
- H+ + (R)-lactaldehyde + NADH ⇌ (R)-propane-1,2-diol + NAD+ in the cytosol. lacaldehyde reductase (R-propane-1,2-diol forming) (EC 1.1.1.77), encoded by fucO [WP_004385152.1].
- D-ribulose 5-phosphate(2-) ⇌ D-Arabinose 5-phosphate in the cytosol. arabinose-5-phosphate isomerase (EC 5.3.1.13), encoded by UOK_RS0107465 or (UOK_RS0103160 or WP_007868818.1).
- D-Arabinose + ATP ⇌ ADP + D-Arabinose 5-phosphate + H+ in the cytosol. ATP:D-arabinose 5-phosphotransferase, encoded by UOK_RS0106795 or WP_007891101.1.
- D-Altronate → 2-Dehydro-3-deoxy-D-gluconate + H2O in the cytosol. altronate hydrolase (EC 4.2.1.7), encoded by WP_038879363.1 or UOK_RS0107885.
- 2-Dehydro-3-deoxy-D-gluconate + ATP → 2-Dehydro-3-deoxy-D-gluconate 6-phosphate + ADP + H+ in the cytosol. 2-dehydro-3-deoxygluconokinase (EC 2.7.1.178, 2.7.1.45), encoded by UOK_RS0105135.
- 2-Dehydro-3-deoxy-D-gluconate + NAD+ ⇌ 2,5-Diketo-3-deoxy-D-gluconate + H+ + NADH in the cytosol. 2-deoxy-D-gluconate 3-dehydrogenase, encoded by kduD [WP_007870604.1] or WP_007867735.1 or WP_007867041.1 or UOK_RS0116075 or UOK_RS0101610.
- L-arabinose ⇌ L-Ribulose in the cytosol. L-arabinose isomerase (EC 5.3.1.4), encoded by (WP_038879614.1 or UOK_RS0109010) or (WP_038879592.1 or UOK_RS0113980 or WP_007865400.1 or UOK_RS0115220 or WP_038880328.1 or UOK_RS0118870 or UOK_RS0111855 or WP_007867525.1 or UOK_RS0110620).
- 2-Deoxy-D-gluconate + NAD+ ⇌ 3-Dehydro-2-deoxy-D-gluconate + H+ + NADH in the cytosol. 2-deoxy-D-gluconate 3-dehydrogenase, encoded by UOK_RS0116075 or WP_007867041.1 or UOK_RS0101610 or kduD [WP_007870604.1] or WP_007867735.1.
- L-Galactono-1,4-lactone + O2 ⇌ L-ascorbate + Hydrogen peroxide + H+ in the cytosol. L-Galactono-1,4-lactone:oxygen 3-oxidoreductase, encoded by WP_007872657.1.
- gamma-D-Galactonolactone + H2O ⇌ D-Galactonate + H+ in the cytosol. D-Galactono-1,4-lactone hydroxyacylhydrolase, encoded by arfB [WP_004385443.1].
- ATP + D-Galacturonate ⇌ ADP + D-Galacturonate 1-phosphate in the cytosol. ATP:D-galacturonate 1-phosphotransferase, encoded by udk [WP_004386755.1].
- D-glucuronate ⇌ D-Fructuronate in the cytosol. glucuronate isomerase (D-glucuronate) (EC 5.3.1.12), encoded by UOK_RS0107880 or WP_007872960.1.
- D-Mannonate + NAD+ ⇌ D-Fructuronate + H+ + NADH in the cytosol. Mannonate oxidoreductase (EC 1.1.1.57), encoded by WP_038880396.1 or UOK_RS0111380 or UOK_RS0114355 or CsakCS931_RS02585 [WP_007890795.1].
- D-Galacturonate ⇌ D-Tagaturonate in the cytosol. glucuronate isomerase (D-galacturonate) (EC 5.3.1.12), encoded by UOK_RS0107880 or WP_007872960.1.
- D-Altronate + NAD+ ⇌ H+ + NADH + D-Tagaturonate in the cytosol. tagaturonate reductase (EC 1.1.1.58), encoded by WP_038880427.1 or UOK_RS0114565.
- L-Lyxose → L-xylulose in the cytosol. Lyxose isomerase (EC 5.3.1.15), no gene assigned.
- ATP + L-xylulose ⇌ ADP + H+ + L-Xylulose 1-phosphate in the cytosol. Rhamnulokinase (EC 2.7.1.5), encoded by WP_038879129.1 or UOK_RS0106245.
- L-Xylulose 1-phosphate → Dihydroxyacetone phosphate + glycolaldehyde in the cytosol. Rhamnulose-1-phosphate aldolase (xylulose-1-phosphate) (EC 4.1.2.19), no gene assigned.
- D-Mannonate → 2-Dehydro-3-deoxy-D-gluconate + H2O in the cytosol. D-mannonate hydrolyase (EC 4.2.1.8), encoded by WP_007869399.1 or UOK_RS0111385.
- ATP + D-ribulose 5-phosphate(2-) ⇌ ADP + H+ + D-Ribulose 1,5-bisphosphate in the cytosol. ATP:D-ribulose-5-phosphate 1-phosphotransferase (EC 2.7.1.19), encoded by CsakCS931_RS17770 [WP_004386597.1] or UOK_RS0108620.
- L-Ribulose 5-phosphate ⇌ L-Xylulose 5-phosphate in the cytosol. L-ribulose-5-phosphate 3-epimerase (EC 5.1.3.22, 5.-.-.-), encoded by UOK_RS0117995.
- L-Ribulose 5-phosphate ⇌ D-xylulose 5-phosphate(2-) in the cytosol. L-ribulose-phosphate 4-epimerase (EC 5.1.3.4), encoded by UOK_RS0109005 or WP_007864253.1.
- Uridine 5-diphospho-beta-(4-deoxy-4-formamido-L-arabinose) + Undecaprenyl phosphate ⇌ Undecaprenyl phosphate alpha-L-Ara4FN + UDP in the cytosol. UDP-4-deoxy-4-formamido-L-arabinose:undecaprenyl-phosphate 4-deoxy-4-formamido-L-arabinosyltransferase, encoded by UOK_RS0104490.
- UDPglucose ⇌ H2O + UDP-4-dehydro-6-deoxy-D-glucose in the cytosol. UDP-glucose 4,6-hydro-lyase (UDP-4-dehydro-6-deoxy-D-glucose-forming), encoded by WP_007869399.1 or UOK_RS0111385.
- H2O + 2 NAD+ + UDPglucose ⇌ 3 H+ + 2 NADH + UDP-D-glucuronate in the cytosol. UDPglucoseNAD+ oxidoreductase (EC 1.1.1.22), encoded by WP_038880263.1 or UOK_RS0113490.
- aldehydo-D-xylose ⇌ D-xylulose in the cytosol. xylose isomerase (EC 5.3.1.5), encoded by (UOK_RS0105355 or WP_038880011.1 or WP_004387593.1) or (UOK_RS0103455 or WP_007871432.1).